One subsystem of SRR22360819_bin.20 (ParkinsonLab/Chicken_microbiome), a genome-scale metabolic model of an organism or community that the file does not name: 4 reactions and 1 gene.

- H2O + L-Methionine -> NH3 + MTTL + 2-Oxobutyrate in the cytosol. L-methionine methanethiol-lyase (deaminating;2-oxobutanoate-forming) (EC 4.4.1.11), encoded by k141_90774_61_1311.
- H2O + Selenomethionine <-> NH3 + 2-Oxobutyrate + Methaneselenol in the cytosol. Selenomethionine methanethiol-lyase (deaminating) (EC 4.4.1.11), encoded by k141_90774_61_1311.
- L-Methionine <-> MTTL + 2-Aminobut-2-enoate in the cytosol. L-methionine methanethiol-lyase (EC 4.4.1.11), encoded by k141_90774_61_1311.
- H2O + 2-Aminobut-2-enoate -> NH3 + 2-Oxobutyrate in the cytosol. 2-Aminobut-2-enoate aminohydrolase (spontaneous) (EC 4.4.1.11), encoded by k141_90774_61_1311.

Subsystem: L-methionine degradation II